Phenylalanine, tyrosine and tryptophan biosynthesis in Pseudomonas aeruginosa
Subsystem of Pseudomonas_aeruginosa_SPT18_SEED_model (liaochen1988/Source_code_for_Pseudomonas_Metabolomics_Paper), a genome-scale metabolic model of Pseudomonas aeruginosa. It holds 20 reactions and 27 genes.
The model file names no subsystems; reactions are grouped by the subsystem or pathway that their identifiers have in BiGG, VMH, KEGG or MetaCyc, so a group may be only a fragment of its pathway.

1. ATP:shikimate 3-phosphotransferase (rxn01739_c0), EC 2.7.1.71
   ATP + Shikimate <-> ADP + H+ + 3-phosphoshikimate  (cytosol_0)
   Genes: fig|287.6646.peg.5963

2. Phosphoenolpyruvate 3 phosphoshikimate 5 O 1 carboxyvinyl transferase (rxn02476_c0), EC 2.5.1.19
   3-phosphoshikimate + Phosphoenolpyruvate -> 5-O--1-Carboxyvinyl-3-phosphoshikimate + Phosphate  (cytosol_0)
   Genes: unknown gene

3. 5 O 1 Carboxyvinyl 3 phosphoshikimate phosphate lyase chorismate forming (rxn01255_c0), EC 4.2.3.5
   5-O--1-Carboxyvinyl-3-phosphoshikimate -> Phosphate + Chorismate  (cytosol_0)
   Genes: fig|287.6646.peg.4051

4. Chorismate pyruvate-lyase (amino-accepting) (rxn00727_c0), EC 4.1.3.27
   L-Glutamine + Chorismate -> Pyruvate + L-Glutamate + H+ + Anthranilate  (cytosol_0)
   Genes: (fig|287.6646.peg.682 and fig|287.6646.peg.720) or fig|287.6646.peg.4976

5. N 5 Phospho D ribosylanthranilate pyrophosphate phosphoribosyl transferase (rxn00791_c0), EC 2.4.2.18
   Anthranilate + PRPP -> PPi + H+ + N-5-phosphoribosyl-anthranilate  (cytosol_0)
   Genes: fig|287.6646.peg.721

6. N-(5-Phospho-beta-D-ribosyl)anthranilate ketol-isomerase (rxn02508_c0), EC 5.3.1.24
   N-5-phosphoribosyl-anthranilate <-> 1-(2-carboxyphenylamino)-1-deoxyribulose 5-phosphate  (cytosol_0)
   Genes: fig|287.6646.peg.1984

7. 1 2 Carboxyphenylamino 1 deoxy D ribulose 5 phosphate carboxy lyasecyclizing (rxn02507_c0), EC 4.1.1.48
   H+ + 1-(2-carboxyphenylamino)-1-deoxyribulose 5-phosphate -> H2O + CO2 + Indoleglycerol phosphate  (cytosol_0)
   Genes: fig|287.6646.peg.722

8. 1S 2R 1 C indol 3 ylglycerol 3 phosphate D glyceraldehyde 3 phosphate lyase (rxn01682_c0), EC 4.1.2.8, 4.2.1.20
   Indoleglycerol phosphate <-> Glyceraldehyde3-phosphate + indol  (cytosol_0)
   Genes: (fig|287.6646.peg.37 and fig|287.6646.peg.36) or fig|287.6646.peg.6246

9. L serine hydro lyase adding indole L tryptophan forming (rxn00474_c0), EC 4.2.1.122, 4.2.1.20
   L-Serine + indol -> H2O + L-Tryptophan  (cytosol_0)
   Genes: (fig|287.6646.peg.36 and fig|287.6646.peg.37) or fig|287.6646.peg.6246

10. Chorismate pyruvatemutase (rxn01256_c0), EC 5.4.99.5
   Chorismate -> Prephenate  (cytosol_0)
   Genes: fig|287.6646.peg.6185

11. Prephenate:NAD+ oxidoreductase(decarboxylating) (rxn01268_c0), EC 1.3.1.12
   NAD + Prephenate -> NADH + CO2 + p-hydroxyphenylpyruvate  (cytosol_0)
   Genes: fig|287.6646.peg.1940

12. Prephenate:NADP+ oxidoreductase(decarboxylating) (rxn01269_c0), EC 1.3.1.13
   NADP + Prephenate -> NADPH + CO2 + p-hydroxyphenylpyruvate  (cytosol_0)
   Genes: fig|287.6646.peg.1940

13. prephenate hydro lyase decarboxylating phenylpyruvate forming (rxn01000_c0), EC 4.2.1.51, 4.2.1.91
   H+ + Prephenate -> H2O + CO2 + Phenylpyruvate  (cytosol_0)
   Genes: fig|287.6646.peg.1611 or fig|287.6646.peg.1938

14. L arogenate 2 oxoglutarate aminotransferase (rxn01270_c0), EC 2.6.1.57, 2.6.1.78
   Oxaloacetate + Pretyrosine <-> L-Aspartate + Prephenate  (cytosol_0)
   Genes: fig|287.6646.peg.1958 or fig|287.6646.peg.3001 or fig|287.6646.peg.1939 or fig|287.6646.peg.4873

15. chorismate pyruvate lyase amino accepting anthranilate forming (rxn00726_c0), EC 4.1.3.27
   NH3 + Chorismate -> H2O + Pyruvate + H+ + Anthranilate  (cytosol_0)
   Genes: (fig|287.6646.peg.682 and fig|287.6646.peg.720) or fig|287.6646.peg.4976

16. Shikimate NADP 3 oxidoreductase (rxn01740_c0), EC 1.1.1.25, 1.1.1.282
   NADP + Shikimate <-> NADPH + H+ + 3-Dehydroshikimate  (cytosol_0)
   Genes: fig|287.6646.peg.25 or fig|287.6646.peg.267

17. L arogenate hydro lyase decarboxylating L phenylalanine forming (rxn00490_c0), EC 4.2.1.51, 4.2.1.91
   H+ + Pretyrosine -> H2O + CO2 + L-Phenylalanine  (cytosol_0)
   Genes: fig|287.6646.peg.1611

18. Phosphoenolpyruvate D erythrose 4 phosphate C 1 carboxyvinyltransferase phosphate hydrolysing 2 carboxy 2 oxoethyl forming (rxn01332_c0), EC 2.5.1.54, 4.1.2.15
   H2O + Phosphoenolpyruvate + D-Erythrose4-phosphate -> Phosphate + DAHP  (cytosol_0)
   Genes: unknown gene and (fig|287.6646.peg.3980 or fig|287.6646.peg.2208) and fig|287.6646.peg.2312

19. 2 Dehydro 3 deoxy D arabino heptonate 7 phosphate phosphate lyase cyclyzing (rxn02212_c0), EC 4.2.3.4
   DAHP -> Phosphate + 5-Dehydroquinate  (cytosol_0)
   Genes: fig|287.6646.peg.5962

20. 3-Dehydroquinate hydro-lyase (rxn02213_c0), EC 4.2.1.10
   5-Dehydroquinate -> H2O + 3-Dehydroshikimate  (cytosol_0)
   Genes: fig|287.6646.peg.5758 or fig|287.6646.peg.268